Oxidative Phosphorylation in an organism or community that the file does not name
Subsystem of SRR9220016.asm1 (Gibbons-Lab/2021_microbiome_course_data), a genome-scale metabolic model of an organism or community that the file does not name. It holds 60 reactions and 118 genes.
The model file names no subsystems; reactions are grouped by the subsystem or pathway that their identifiers have in BiGG, VMH, KEGG or MetaCyc, so a group may be only a fragment of its pathway.

- ADP [cytosol] + 4 H+ [periplasm] + Phosphate [cytosol] ⇌ ATP [cytosol] + H2O [cytosol] + 3 H+ [cytosol]. ATP synthase (four protons for one ATP) (periplasm) (EC 3.6.3.14), encoded by (k141_61_18 and k141_61_19 and k141_61_20 and k141_61_21 and k141_61_22 and k141_61_23 and k141_61_24 and k141_61_25) or (k141_61_17 and k141_61_18 and k141_61_19 and k141_61_20 and k141_61_21 and k141_61_22 and k141_61_23 and k141_61_24 and k141_61_25).
- ATP [cytosol] + Calcium [extracellular space] + H2O [cytosol] → ADP [cytosol] + Calcium [cytosol] + H+ [cytosol] + Phosphate [cytosol]. Calcium transport via ABC system (EC 3.6.3.8), encoded by k141_90_12.
- 2 Ferrocytochrome c C42H53FeN8O6S2 + 0.5 O2 → 2 Ferricytochrome c C42H52FeN8O6S2 + H2O in the cytosol. CYO1b, encoded by k141_110_63 and k141_110_64.
- 2 H+ [cytosol] + 0.5 O2 [cytosol] + Ubiquinol-8 [cytosol] → H2O [cytosol] + 2 H+ [extracellular space] + Ubiquinone-8 [cytosol]. Cytochrome oxidase bd (ubiquinol-8: 2 protons), encoded by k141_73_140 or (k141_73_140 and k141_95_22) or (k141_110_62 and k141_110_63 and k141_110_64 and k141_110_65 and k141_110_66 and k141_65_38 and k141_73_140) or (k141_110_62 and k141_110_63 and k141_110_64 and k141_110_65 and k141_110_66 and k141_73_139 and k141_73_140).
- 2 H+ [cytosol] + 0.5 O2 [cytosol] + Ubiquinol-8 [cytosol] → H2O [cytosol] + 2 H+ [periplasm] + Ubiquinone-8 [cytosol]. Cytochrome oxidase bd (ubiquinol-8: 2 protons) (periplasm), encoded by (k141_65_37 and k141_65_38) or (k141_73_139 and k141_73_140) or (k141_73_139 and k141_73_140 and k141_73_141).
- 4 H+ [cytosol] + 0.5 O2 [cytosol] + Ubiquinol-8 [cytosol] → H2O [cytosol] + 4 H+ [periplasm] + Ubiquinone-8 [cytosol]. Cytochrome oxidase bo3 (ubiquinol-8: 4 protons) (periplasm), encoded by k141_110_62 and k141_110_63 and k141_110_64 and k141_110_65.
- 2 Ferrocytochrome c C42H53FeN8O6S2 [cytosol] + 2 H+ [cytosol] + 0.5 O2 [cytosol] → 2 Ferricytochrome c C42H52FeN8O6S2 [cytosol] + H2O [cytosol] + 2 H+ [periplasm]. Cytochrome c oxidase aa3  2 protons1 electron    periplasm, encoded by k141_110_63 and k141_110_64.
- Formate [periplasm] + 2 H+ [cytosol] + Ubiquinone-8 [cytosol] → CO2 [periplasm] + H+ [periplasm] + Ubiquinol-8 [cytosol]. Formate dehydrogenase (quinone-8) (periplasm), encoded by (k141_48_25 and k141_48_26) or (k141_12_20 and k141_12_21 and k141_12_22) or (k141_12_22 and k141_48_25 and k141_48_26) or (k141_48_25 and k141_48_26 and k141_48_27).
- Formate [periplasm] + 2 H+ [cytosol] + Ubiquinone-8 [cytosol] → CO2 [cytosol] + H+ [periplasm] + Ubiquinol-8 [cytosol]. Formate dehydrogenase (quinone-8) (periplasm) (EC 1.2.2.1), encoded by (k141_12_20 and k141_12_21 and k141_12_22) or (k141_48_25 and k141_48_26 and k141_48_27).
- Glycerol 3-phosphate + Ubiquinone-8 → Dihydroxyacetone phosphate + Ubiquinol-8 in the cytosol. Glycerol-3-phosphate dehydrogenase (ubiquinone-8), encoded by k141_35_113 or (k141_58_6 and k141_58_7) or (k141_58_6 and k141_58_7 and k141_58_8).
- D-Glucose [periplasm] + H2O [periplasm] + Ubiquinone-8 [cytosol] → D-Gluconate [periplasm] + H+ [periplasm] + Ubiquinol-8 [cytosol]. Glucose dehydrogenase (ubiquinone-8 as acceptor) (periplasm), encoded by k141_79_50 or k141_90_296.
- Hydrogen [cytosol] + 2 H+ [cytosol] + Ubiquinone-8 [cytosol] → 2 H+ [periplasm] + Ubiquinol-8 [cytosol]. Hydrogenase (ubiquinone-8: 2 protons) (periplasm), encoded by (k141_51_124 and k141_51_127) or (k141_65_43 and k141_65_44) or (k141_65_42 and k141_65_43 and k141_65_44) or (k141_51_124 and k141_51_125 and k141_51_126 and k141_51_127) or (k141_104_221 and k141_51_447 and k141_51_448 and k141_51_449 and k141_51_451 and k141_51_452) or (k141_51_447 and k141_51_448 and k141_51_449 and k141_51_450 and k141_51_451 and k141_51_452).
- D-Lactate + Ubiquinone-8 → Pyruvate + Ubiquinol-8 in the cytosol. D-lactate dehydrogenase, encoded by k141_58_118 or (k141_51_149 and k141_51_150 and k141_51_151).
- H2O + Pyruvate + Ubiquinone-8 → Acetate + CO2 + Ubiquinol-8 in the cytosol. Pyruvate oxidase, encoded by k141_79_12.
- L-Lactate + Ubiquinone-8 → Pyruvate + Ubiquinol-8 in the cytosol. L-Lactate dehydrogenase (ubiquinone) (EC 1.1.2.3), encoded by k141_72_88 or (k141_93_24 and k141_93_25 and k141_93_26).
- 4 H+ [cytosol] + Nicotinamide adenine dinucleotide - reduced [cytosol] + Ubiquinone-8 [cytosol] → 3 H+ [periplasm] + Nicotinamide adenine dinucleotide [cytosol] + Ubiquinol-8 [cytosol]. NADH dehydrogenase (ubiquinone-8 & 3 protons) (periplasm) (EC 1.6.5.3), encoded by (k141_104_26 and k141_104_27 and k141_104_28 and k141_104_29 and k141_104_30 and k141_104_31 and k141_104_33 and k141_104_34 and k141_104_35 and k141_104_36 and k141_104_37) or (k141_104_25 and k141_104_26 and k141_104_27 and k141_104_28 and k141_104_29 and k141_104_30 and k141_104_31 and k141_104_32 and k141_104_33 and k141_104_34 and k141_104_35 and k141_104_36 and k141_104_37).
- H+ + Nicotinamide adenine dinucleotide - reduced + Ubiquinone-8 → Nicotinamide adenine dinucleotide + Ubiquinol-8 in the cytosol. NADH dehydrogenase (ubiquinone-8 ), encoded by k141_104_25 or k141_61_43 or k141_65_20 or k141_77_83 or k141_90_222 or (k141_104_25 and k141_104_26 and k141_104_27 and k141_104_28 and k141_104_29 and k141_104_30 and k141_104_31 and k141_104_32 and k141_104_33 and k141_104_34 and k141_104_35 and k141_104_36 and k141_104_37) or (k141_104_25 and k141_104_26 and k141_104_27 and k141_104_28 and k141_104_29 and k141_104_30 and k141_104_31 and k141_104_32 and k141_104_33 and k141_104_34 and k141_104_35 and k141_104_36 and k141_104_37 and k141_77_83).
- H+ + Nicotinamide adenine dinucleotide phosphate - reduced + Ubiquinone-8 → Nicotinamide adenine dinucleotide phosphate + Ubiquinol-8 in the cytosol. NADPH Quinone Reductase (Ubiquinone-8), encoded by k141_113_155 or k141_51_101.
- Nicotinamide adenine dinucleotide + Nicotinamide adenine dinucleotide phosphate - reduced → Nicotinamide adenine dinucleotide - reduced + Nicotinamide adenine dinucleotide phosphate in the cytosol. NAD transhydrogenase (EC 1.6.1.1, 1.6.1.2, 1.6.1.3), encoded by k141_40_367 or k141_48_96 or (k141_40_367 and k141_40_368).
- 2 H+ [cytosol] + Nitrate [cytosol] + Ubiquinol-8 [cytosol] → H2O [cytosol] + 2 H+ [extracellular space] + Nitrite [cytosol] + Ubiquinone-8 [cytosol]. Nitrate reductase (Ubiquinol-8), encoded by k141_74_62 or (k141_12_29 and k141_12_30 and k141_12_32).
- 5 H+ + 3 Nicotinamide adenine dinucleotide - reduced + Nitrite → 2 H2O + 3 Nicotinamide adenine dinucleotide + Ammonium in the cytosol. Nitrite Reductase (NADH) (EC 1.7.1.15, 1.7.1.4), encoded by k141_35_168 or (k141_35_167 and k141_35_168).
- 2 H+ [cytosol] + Nitrate [cytosol] + Ubiquinol-8 [cytosol] → H2O [cytosol] + 2 H+ [periplasm] + Nitrite [cytosol] + Ubiquinone-8 [cytosol]. Nitrate reductase (Ubiquinol-8) (periplasm), encoded by (k141_12_29 and k141_12_30 and k141_12_31 and k141_12_32) or (k141_74_62 and k141_74_63 and k141_74_64 and k141_74_65).
- ATP + Phosphate → ADP + Diphosphate in the cytosol. Polyphosphate kinase, encoded by k141_104_235.
- ATP + Diphosphate → ADP + Inorganic triphosphate in the cytosol. Polyphosphate kinase, encoded by k141_104_235.
- 2 O2 + Ubiquinol-8 → 2 H+ + 2 Superoxide anion + Ubiquinone-8 in the cytosol. Quinol monooxygenase (Ubiquinol-8), encoded by k141_51_100.
- Flavin adenine dinucleotide reduced + Ubiquinone-8 → Flavin adenine dinucleotide oxidized + Ubiquinol-8 in the cytosol. Succinate dehyrdogenase, encoded by k141_90_218 or (k141_73_119 and k141_73_120 and k141_73_121 and k141_73_122).
- Ubiquinone-8 + Succinate → Fumarate + Ubiquinol-8 in the cytosol. Succinate dehydrogenase (irreversible), encoded by (k141_73_121 and k141_73_122) or (k141_73_119 and k141_73_121 and k141_73_122) or (k141_73_119 and k141_73_120 and k141_73_121 and k141_73_122).
- Ubiquinol-8 [cytosol] + Tetrathionate [periplasm] → 2 H+ [periplasm] + Ubiquinone-8 [cytosol] + 2 Thiosulfate [periplasm]. Tetrathionate Dehydrogenase ubiquinone 8  periplasm, encoded by k141_113_133.
- 2 H+ [periplasm] + Menaquinol 8 [cytosol] + Thiosulfate [periplasm] → Hydrogen sulfide [periplasm] + 2 H+ [cytosol] + Menaquinone 8 [cytosol] + Sulfite [periplasm]. Thiosulfate Dehydrogenase menaquinone 8  periplasm, encoded by k141_40_299 and k141_40_300 and k141_95_29.
- Formate [periplasm] + 2 H+ [cytosol] + Menaquinone 8 [cytosol] → CO2 [periplasm] + H+ [periplasm] + Menaquinol 8 [cytosol]. Formate Dehydrogenase (menaquinone-8) (periplasm), encoded by (k141_48_25 and k141_48_26) or (k141_12_20 and k141_12_21 and k141_12_22) or (k141_12_22 and k141_48_25 and k141_48_26) or (k141_48_25 and k141_48_26 and k141_48_27).
- 2 H+ [cytosol] + Menaquinol 8 [cytosol] + 0.5 O2 [cytosol] → H2O [cytosol] + 2 H+ [periplasm] + Menaquinone 8 [cytosol]. Cytochrome oxidase bd (menaquinol-8: 2 protons) (periplasm), encoded by (k141_65_37 and k141_65_38) or (k141_73_139 and k141_73_140) or (k141_73_139 and k141_73_140 and k141_95_21 and k141_95_22).
- Formate [periplasm] + 2 H+ [cytosol] + Menaquinone 8 [cytosol] → CO2 [cytosol] + H+ [periplasm] + Menaquinol 8 [cytosol]. Formate Dehydrogenase (menaquinone-8) (periplasm) (EC 1.2.2.1), encoded by (k141_12_20 and k141_12_21 and k141_12_22) or (k141_48_25 and k141_48_26 and k141_48_27).
- Dimethyl sulfoxide [periplasm] + Menaquinol 8 [cytosol] → Dimethyl sulfide [periplasm] + H2O [periplasm] + Menaquinone 8 [cytosol]. Dimethyl sulfoxide reductase (Menaquinol 8) (periplasm), encoded by k141_40_96 or k141_95_30 or (k141_40_95 and k141_40_96) or (k141_95_29 and k141_95_30) or (k141_95_29 and k141_95_30 and k141_95_31) or (k141_40_380 and k141_40_382 and k141_40_383 and k141_95_30).
- Glycerol 3-phosphate + Menaquinone 8 → Dihydroxyacetone phosphate + Menaquinol 8 in the cytosol. Glycerol-3-phosphate dehydrogenase (menaquinone-8), encoded by k141_35_113 or (k141_58_6 and k141_58_7) or (k141_58_6 and k141_58_7 and k141_58_8).
- 2 H+ [cytosol] + Menaquinol 8 [cytosol] + Nitrate [cytosol] → H2O [cytosol] + 2 H+ [extracellular space] + Menaquinone 8 [cytosol] + Nitrite [cytosol]. Nitrate reductase (Menaquinol-8), encoded by k141_12_29 and k141_12_30 and k141_12_32 and k141_74_62.
- Hydrogen [cytosol] + 2 H+ [cytosol] + Menaquinone 8 [cytosol] → 2 H+ [periplasm] + Menaquinol 8 [cytosol]. Hydrogenase (menaquinone8: 2 protons) (periplasm), encoded by (k141_51_124 and k141_51_127) or (k141_65_43 and k141_65_44) or (k141_65_42 and k141_65_43 and k141_65_44) or (k141_51_124 and k141_51_125 and k141_51_126 and k141_51_127).
- 2 H+ [cytosol] + Menaquinol 8 [cytosol] + Nitrate [cytosol] → H2O [cytosol] + 2 H+ [periplasm] + Menaquinone 8 [cytosol] + Nitrite [cytosol]. Nitrate reductase (Menaquinol-8) (periplasm), encoded by (k141_74_62 and k141_74_63) or (k141_74_62 and k141_74_63 and k141_74_65) or (k141_12_29 and k141_12_30 and k141_12_31 and k141_12_32) or (k141_74_62 and k141_74_63 and k141_74_64 and k141_74_65).
- L-Lactate + Menaquinone 8 → Menaquinol 8 + Pyruvate in the cytosol. L-Lactate dehydrogenase (menaquinone) (EC 1.1.2.3), encoded by k141_72_88 or (k141_93_24 and k141_93_25 and k141_93_26).
- Menaquinol 8 + 2 O2 → 2 H+ + Menaquinone 8 + 2 Superoxide anion in the cytosol. Quinol monooxygenase (menaquinol 8), encoded by k141_51_100.
- H+ + Menaquinone 8 + Nicotinamide adenine dinucleotide - reduced → Menaquinol 8 + Nicotinamide adenine dinucleotide in the cytosol. NADH dehydrogenase (menaquinone-8 & 0 protons), encoded by k141_61_43 or k141_65_20 or k141_77_83 or k141_90_222 or (k141_104_25 and k141_104_26 and k141_104_27 and k141_104_28 and k141_104_29 and k141_104_32 and k141_104_33 and k141_104_35 and k141_104_36 and k141_51_452) or (k141_104_25 and k141_104_26 and k141_104_27 and k141_104_28 and k141_104_29 and k141_104_30 and k141_104_31 and k141_104_32 and k141_104_33 and k141_104_34 and k141_104_35 and k141_104_36 and k141_104_37) or (k141_104_25 and k141_104_26 and k141_104_27 and k141_104_28 and k141_104_29 and k141_104_30 and k141_104_31 and k141_104_32 and k141_104_33 and k141_104_34 and k141_104_35 and k141_104_36 and k141_104_37 and k141_77_83).
- Menaquinol 8 [cytosol] + Tetrathionate [periplasm] → 2 H+ [periplasm] + Menaquinone 8 [cytosol] + 2 Thiosulfate [periplasm]. Tetrathionate Dehydrogenase menaquinone 8  periplasm, encoded by k141_113_133.
- 4 H+ [cytosol] + Menaquinone 8 [cytosol] + Nicotinamide adenine dinucleotide - reduced [cytosol] → 3 H+ [periplasm] + Menaquinol 8 [cytosol] + Nicotinamide adenine dinucleotide [cytosol]. NADH dehydrogenase (menaquinone-8 & 3 protons) (periplasm) (EC 1.6.5.3), encoded by (k141_104_26 and k141_104_27 and k141_104_28 and k141_104_29 and k141_104_30 and k141_104_31 and k141_104_33 and k141_104_34 and k141_104_35 and k141_104_36 and k141_104_37) or (k141_104_25 and k141_104_26 and k141_104_27 and k141_104_28 and k141_104_29 and k141_104_30 and k141_104_31 and k141_104_32 and k141_104_33 and k141_104_34 and k141_104_35 and k141_104_36 and k141_104_37).
- H+ [periplasm] + Menaquinol 8 [cytosol] + Trimethylamine N-oxide [periplasm] → H2O [periplasm] + Menaquinone 8 [cytosol] + Trimethylamine [periplasm]. Trimethylamine N-oxide reductase (menaquinol 8) (periplasm), encoded by k141_40_96 or (k141_40_95 and k141_40_96) or (k141_65_27 and k141_65_28).
- H+ + Menaquinone 8 + Nicotinamide adenine dinucleotide phosphate - reduced → Menaquinol 8 + Nicotinamide adenine dinucleotide phosphate in the cytosol. NADPH Quinone Reductase (Menaquinone-8), encoded by k141_51_101 or k141_65_20 or (k141_104_201 and k141_104_32).
- 2-Demethylmenaquinol 8 [cytosol] + 2 H+ [periplasm] + Thiosulfate [periplasm] → 2-Demethylmenaquinone 8 [cytosol] + Hydrogen sulfide [periplasm] + 2 H+ [cytosol] + Sulfite [periplasm]. Thiosulfate Dehydrogenase Demethylmenaquinol 8  periplasm, encoded by k141_40_299 and k141_40_300 and k141_95_29.
- 2-Demethylmenaquinone 8 + Glycerol 3-phosphate → 2-Demethylmenaquinol 8 + Dihydroxyacetone phosphate in the cytosol. Glycerol-3-phosphate dehydrogenase (demethylmenaquinone-8) (EC 1.1.99.5), encoded by (k141_58_6 and k141_58_7) or (k141_58_6 and k141_58_7 and k141_58_8).
- 2-Demethylmenaquinol 8 [cytosol] + Dimethyl sulfoxide [periplasm] → 2-Demethylmenaquinone 8 [cytosol] + Dimethyl sulfide [periplasm] + H2O [periplasm]. Dimethyl sulfoxide reductase (Demethylmenaquinol 8) (periplasm), encoded by k141_40_96 or k141_95_30 or (k141_40_95 and k141_40_96) or (k141_95_29 and k141_95_30) or (k141_95_29 and k141_95_30 and k141_95_31).
- 2-Demethylmenaquinone 8 [cytosol] + Hydrogen [cytosol] + 2 H+ [cytosol] → 2-Demethylmenaquinol 8 [cytosol] + 2 H+ [periplasm]. Hydrogenase (Demethylmenaquinone-8: 2 protons) (periplasm) (EC 1.18.99.1), encoded by (k141_51_124 and k141_51_127) or (k141_65_43 and k141_65_44) or (k141_65_42 and k141_65_43 and k141_65_44) or (k141_51_124 and k141_51_125 and k141_51_126 and k141_51_127).
- 2-Demethylmenaquinol 8 [cytosol] + Tetrathionate [periplasm] → 2-Demethylmenaquinone 8 [cytosol] + 2 H+ [periplasm] + 2 Thiosulfate [periplasm]. Tetrathionate Dehydrogenase Demethylmenaquinol 8 periplasm, encoded by k141_113_133.
- 2-Demethylmenaquinone 8 [cytosol] + 4 H+ [cytosol] + Nicotinamide adenine dinucleotide - reduced [cytosol] → 2-Demethylmenaquinol 8 [cytosol] + 3 H+ [periplasm] + Nicotinamide adenine dinucleotide [cytosol]. NADH dehydrogenase (demethylmenaquinone-8 & 3 protons) (periplasm) (EC 1.6.5.3), encoded by (k141_104_26 and k141_104_27 and k141_104_28 and k141_104_29 and k141_104_30 and k141_104_31 and k141_104_33 and k141_104_34 and k141_104_35 and k141_104_36 and k141_104_37) or (k141_104_25 and k141_104_26 and k141_104_27 and k141_104_28 and k141_104_29 and k141_104_30 and k141_104_31 and k141_104_32 and k141_104_33 and k141_104_34 and k141_104_35 and k141_104_36 and k141_104_37).
- 2-Demethylmenaquinol 8 [cytosol] + H+ [periplasm] + Trimethylamine N-oxide [periplasm] → 2-Demethylmenaquinone 8 [cytosol] + H2O [periplasm] + Trimethylamine [periplasm]. Trimethylamine N-oxide reductase (demethylmenaquinol 8) (periplasm), encoded by k141_40_96 or (k141_40_95 and k141_40_96) or (k141_65_27 and k141_65_28).
- 2-Demethylmenaquinone 8 + H+ + Nicotinamide adenine dinucleotide - reduced → 2-Demethylmenaquinol 8 + Nicotinamide adenine dinucleotide in the cytosol. NADH dehydrogenase (demethylmenaquinone-8 & 0 protons), encoded by k141_61_43 or k141_65_20 or k141_77_83 or k141_90_222 or (k141_104_25 and k141_104_26 and k141_104_27 and k141_104_28 and k141_104_29 and k141_104_32 and k141_104_33 and k141_104_35 and k141_104_36 and k141_51_452) or (k141_104_25 and k141_104_26 and k141_104_27 and k141_104_28 and k141_104_29 and k141_104_30 and k141_104_31 and k141_104_32 and k141_104_33 and k141_104_34 and k141_104_35 and k141_104_36 and k141_104_37) or (k141_104_25 and k141_104_26 and k141_104_27 and k141_104_28 and k141_104_29 and k141_104_30 and k141_104_31 and k141_104_32 and k141_104_33 and k141_104_34 and k141_104_35 and k141_104_36 and k141_104_37 and k141_77_83).
- 2-Demethylmenaquinone 8 + H+ + Nicotinamide adenine dinucleotide phosphate - reduced → 2-Demethylmenaquinol 8 + Nicotinamide adenine dinucleotide phosphate in the cytosol. NADPH Quinone Reductase (2-Demethylmenaquinone-8), encoded by k141_51_101.
- 2 H+ [periplasm] + Ubiquinol-8 [cytosol] + Thiosulfate [periplasm] → Hydrogen sulfide [periplasm] + 2 H+ [cytosol] + Ubiquinone-8 [cytosol] + Sulfite [periplasm]. Thiosulfate Dehydrogenase ubiquinone 8  periplasm, encoded by k141_40_299 and k141_40_300 and k141_95_29.
- 2 H+ [extracellular space] + Nicotinamide adenine dinucleotide - reduced [cytosol] + Nicotinamide adenine dinucleotide phosphate [cytosol] → 2 H+ [cytosol] + Nicotinamide adenine dinucleotide [cytosol] + Nicotinamide adenine dinucleotide phosphate - reduced [cytosol]. NAD(P) transhydrogenase (EC 1.6.1.1), encoded by k141_48_96.
- 2 H+ [periplasm] + Nicotinamide adenine dinucleotide - reduced [cytosol] + Nicotinamide adenine dinucleotide phosphate [cytosol] → 2 H+ [cytosol] + Nicotinamide adenine dinucleotide [cytosol] + Nicotinamide adenine dinucleotide phosphate - reduced [cytosol]. NAD(P) transhydrogenase (periplasm) (EC 1.6.1.1), encoded by k141_48_96 or (k141_40_367 and k141_40_368).
- H+ + Nicotinamide adenine dinucleotide phosphate - reduced + Oxidized thioredoxin → Nicotinamide adenine dinucleotide phosphate + Reduced thioredoxin in the cytosol. Thioredoxin reductase (NADPH) (EC 1.6.4.5, 1.8.1.9), encoded by k141_35_32 or k141_71_7 or k141_73_27 or k141_75_17 or k141_89_6 or k141_95_23 or (k141_35_32 and k141_75_17) or (k141_75_17 and k141_95_23) or (k141_89_6 and k141_95_23).
- Ubiquinol-8 [cytosol] + Trithionate [extracellular space] → 4 H+ [cytosol] + Ubiquinone-8 [cytosol] + Sulfite [extracellular space] + Thiosulfate [extracellular space]. Trithionate Reductase, encoded by k141_113_133.
- L-Carnitine + Crotonobetainyl-CoA ⇌ L-Carnitinyl-CoA + Crotonobetaine in the cytosol. Crotonobetainyl-CoA: carnitine CoA transferase (EC 2.8.3.21), encoded by k141_90_214.
- L-Carnitinyl-CoA ⇌ Crotonobetainyl-CoA + H2O in the cytosol. Carnityl-CoA dehydratse (EC 4.2.1.149), encoded by k141_90_212.

Genes: k141_61_18, k141_61_19, k141_61_20, k141_61_21, k141_61_22, k141_61_23, k141_61_24, k141_61_25, k141_61_17, k141_90_12, k141_90_214, k141_90_212, k141_110_63, k141_110_64, k141_73_140, k141_95_22, k141_110_62, k141_110_65, k141_110_66, k141_65_38, k141_73_139, k141_65_37, k141_95_21, k141_73_141, k141_40_96, k141_95_30, k141_40_95, k141_95_29, k141_95_31, k141_40_380, k141_40_382, k141_40_383, k141_48_25, k141_48_26, k141_12_20, k141_12_21, k141_12_22, k141_48_27, k141_35_113, k141_58_6, k141_58_7, k141_58_8, k141_79_50, k141_90_296, k141_51_124, k141_51_127, k141_65_43, k141_65_44, k141_65_42, k141_51_125, k141_51_126, k141_104_221, k141_51_447, k141_51_448, k141_51_449, k141_51_451, k141_51_452, k141_51_450, k141_58_118, k141_51_149, k141_51_150, k141_51_151, k141_72_88, k141_93_24, k141_93_25, k141_93_26, k141_61_43, k141_65_20, k141_77_83, k141_90_222, k141_104_25, k141_104_26, k141_104_27, k141_104_28, k141_104_29, k141_104_32, k141_104_33, k141_104_35, k141_104_36, k141_104_30, k141_104_31, k141_104_34, k141_104_37, k141_113_155, k141_51_101, k141_104_201, k141_40_367, k141_48_96, k141_40_368, k141_74_62, k141_12_29, k141_12_30, k141_12_32, k141_12_31, k141_74_63, k141_74_64, k141_74_65, k141_35_168, k141_35_167, k141_79_12, k141_104_235, k141_51_100, k141_90_218, k141_73_119, k141_73_120, k141_73_121, k141_73_122, k141_113_133, k141_65_27, k141_65_28, k141_35_32, k141_71_7, k141_73_27, k141_75_17, k141_89_6, k141_95_23, k141_40_299, k141_40_300